One subsystem of humanGEM (SysBioChalmers/EnzymeConstrained_humanModels), a genome-scale metabolic model of Homo sapiens: 6 reactions and 3 genes.

1. Phenylalanine Transaminase, Mitochondrial, EC 2.6.1.58
   AKG + phenylalanine <=> glutamate + phenylpyruvate  (mitochondria)
   Genes: GOT2 or TAT

2. Formation of Phenyl-Lactate, EC 1.1.1.28
   NAD+ + Phenyllactate <=> H+ + NADH + phenylpyruvate  (cytosol)

3. Hydroxylation of 3- (3-Hydroxyphenyl)Propionate, EC 3.1.1.4
   H+ + NADPH + O2 + 3-(3-Hydroxy-Phenyl)Propionate => H2O + NADP+ + 3-(3-Hydroxy-Phenyl)Propionate Hydroxy Derivative  (cytosol)
   Evidence: PMID 11375750

4. Glucuronidation of 3- (3-Hydroxyphenyl)Propionate Hydroxy Derivative
   UDP-glucuronate + 3-(3-Hydroxy-Phenyl)Propionate Hydroxy Derivative => H+ + UDP + 3-(3-Hydroxy-Phenyl)Propionate Hydroxy Derivative Glucuronide  (cytosol)
   Evidence: PMID 11375750

5. Phenylacetate Coenzyme A Ligase, Mitochondrial
   ATP + CoA + phenylacetate => AMP + PPi + phenylacetyl-CoA  (mitochondria)

6. Glycine-N-Acetyltransferase
   glycine + phenylacetyl-CoA <=> CoA + H+ + Phenylacetylglycine  (mitochondria)
   Genes: GLYAT
   Evidence: PMID 18854818, 21591676

Genes: GOT2, TAT, GLYAT

Subsystem: Phenylalanine metabolism